glycine biosynthesis II in Eubacterium sp. CAG:841
Subsystem of 1262894.0 (lanl/friendlyNets), a genome-scale metabolic model of Eubacterium sp. CAG:841. It holds 3 reactions.
The model file names no subsystems; reactions are grouped by the subsystem or pathway that their identifiers have in BiGG, VMH, KEGG or MetaCyc, so a group may be only a fragment of its pathway.

reaction | equation | compartment | EC | gene rule | PMID
rxn25042_c0: RXN-8629 | DIHYDROLIPOYL-GCVH + NAD => PROTEIN-LIPOYLLYSINE + NADH + H+ | cytosol | 1.8.1.4 | - | -
rxn19764_c0: glycine:H-protein-lipoyllysine oxidoreductase (decarboxylating, acceptor-amino-methylating) | Glycine + H+ + PROTEIN-LIPOYLLYSINE => CO2 + AMINOMETHYLDIHYDROLIPOYL-GCVH | cytosol | 1.4.4.2 | - | -
rxn19766_c0: [protein]-8-S-aminomethyldihydrolipoyllysine:tetrahydrofolate aminomethyltransferase (ammonia-forming) | AMINOMETHYLDIHYDROLIPOYL-GCVH + Tetrahydrofolate => NH3 + 5-10-Methylenetetrahydrofolate + DIHYDROLIPOYL-GCVH | cytosol | 2.1.2.10 | - | -